One subsystem of SRR9222124.asm1 (Gibbons-Lab/2021_microbiome_course_data), a genome-scale metabolic model of an organism or community that the file does not name: 11 reactions and 12 genes.
The model file names no subsystems; reactions are grouped by the subsystem or pathway that their identifiers have in BiGG, VMH, KEGG or MetaCyc, so a group may be only a fragment of its pathway.

1. Alanine glyoxylate aminotransferase  irreversible, EC 2.6.1.44
   L-Alanine + Glyoxylate <=> Glycine + Pyruvate  (cytosol)
   Genes: k79_87_2
   Rhea 24248, 24249; KEGG R00369; MetaNetX MNXR95618

2. Glycine hydroxymethyltransferase, reversible, EC 2.1.2.1
   L-Serine + 5,6,7,8-Tetrahydrofolate <=> Glycine + H2O + 5,10-Methylenetetrahydrofolate  (cytosol)
   Genes: k79_103_27
   Rhea 15481, 15482; KEGG R00945; MetaNetX MNXR100142

3. (S)-alpha-hydroxyglutarate dehydrogenase, EC 1.1.1.272, 1.1.1.399
   (S)-2-Hydroxyglutarate + NAD+ <=> 2-Oxoglutarate + H+ + NADH  (cytosol)
   MetaNetX MNXR95630

4. Glycerate kinase, EC 2.7.1.165, 2.7.1.31
   ATP + (R)-Glycerate => D-Glycerate 2-phosphate + ADP + H+  (cytosol)
   Genes: k79_71_55
   Rhea 27377, 27378; KEGG R08572; MetaNetX MNXR100329

5. Phosphoglycerate dehydrogenase, EC 1.1.1.95
   3-Phospho-D-glycerate + NAD+ => 3-Phosphohydroxypyruvate + H+ + NADH  (cytosol)
   Genes: k79_48_10
   Rhea 12641, 12642; KEGG R01513; MetaNetX MNXR102527

6. Phosphoserine transaminase, EC 2.6.1.52
   3-Phosphohydroxypyruvate + L-Glutamate => 2-Oxoglutarate + O-Phospho-L-serine  (cytosol)
   Genes: k79_87_2
   Rhea 14329, 14330; KEGG R04173; MetaNetX MNXR103225

7. Phosphoserine phosphatase (L-serine), EC 3.1.3.3
   H2O + O-Phospho-L-serine => Phosphate + L-Serine  (cytosol)
   Genes: k79_44_83 or k79_55_3 or k79_87_37 or k79_89_106
   Rhea 21208, 21209; KEGG R00582; MetaNetX MNXR103260

8. L-serine deaminase, EC 4.3.1.15, 4.3.1.17, 4.3.1.19
   L-Serine => Ammonium + Pyruvate  (cytosol)
   Genes: k79_122_41 or k79_89_15
   Rhea 19169, 19170; KEGG R00220, R00223; MetaNetX MNXR104339

9. Sarcosine oxidase, EC 1.5.3.1
   H2O + O2 + Sarcosine => Formaldehyde + Glycine + Hydrogen peroxide  (cytosol)
   Genes: k79_88_15
   Rhea 13313, 13314; KEGG R00610; MetaNetX MNXR104272

10. D-serine deaminase, EC 4.3.1.18
   D-Serine => Ammonium + Pyruvate  (cytosol)
   Genes: k79_122_41
   Rhea 13977, 13978; KEGG R00221; MetaNetX MNXR104338

11. L-threonine dehydrogenase, EC 1.1.1.103
   NAD+ + L-Threonine => L-2-Amino-3-oxobutanoate + H+ + NADH  (cytosol)
   Genes: k79_44_55
   Rhea 13161, 13162; KEGG R01465; MetaNetX MNXR103402

Subsystem: Glycine and Serine Metabolism